A KEGG organism pathway
Organism: Sphingopyxis macrogoltabida EY-1 (Prokaryotes > Bacteria > Alphaproteobacteria > Sphingopyxis)
Genes are placed on KEGG's reference pathway by orthology. The organism may not use every step.

Genes:
  AN936_09390: 5-formyltetrahydrofolate cyclo-ligase [K01934; EC 6.3.3.2]
  AN936_17860: diacylglycerol kinase [K00287; EC 1.5.1.3]
  AN936_03185: serine hydroxymethyltransferase [K00600; EC 2.1.2.1]
  glyA (AN936_10320): serine hydroxymethyltransferase [K00600; EC 2.1.2.1]
  AN936_09445: thymidylate synthase [K00560; EC 2.1.1.45]
  AN936_06145: 5-methyltetrahydrofolate--homocysteine methyltransferase [K00548; EC 2.1.1.13]
  AN936_06155: methionine synthase [K00548; EC 2.1.1.13]

The pathway described above: Folate transport and metabolism - Sphingopyxis macrogoltabida EY-1
KEGG pathway smag04981
Class: Organismal Systems > Digestive system
